One subsystem of 717960.3 (emmamglass/Bacterial_Pathogens_GENRE_Database), a genome-scale metabolic model of Faecalitalea cylindroides T2-87: 10 reactions and 14 genes.
The model file names no subsystems; reactions are grouped by the subsystem or pathway that their identifiers have in BiGG, VMH, KEGG or MetaCyc, so a group may be only a fragment of its pathway.
Identifiers like euc:EC1_07750 are KEGG genes, often of other species, which seem to stand in for this genome's matching genes.

- D-Glucosamine1-phosphate + Acetyl-CoA → CoA + H+ + N-Acetyl-D-glucosamine1-phosphate in the cytosol. Glucosamine-1-Phosphate N-Acetyltransferase (EC 2.3.1.157), encoded by euc:EC1_07750 or deh:cbdbA499 or gni:GNIT_3337.
- N-Acetyl-D-glucosamine1-phosphate + UTP ⇌ PPi + UDP-N-acetylglucosamine in the cytosol. Udp-N-Acetylglucosamine Diphosphorylase (EC 2.7.7.23), encoded by euc:EC1_07750 or deh:cbdbA499 or gni:GNIT_3337.
- UDP-N-acetylglucosamine ⇌ UDP-N-acetyl-D-mannosamine in the cytosol. UDP-N-acetyl-D-glucosamine 2-epimerase (EC 5.1.3.14), encoded by sfla:SPHFLASMR4Y_02426.
- UDP-N-acetylglucosamine + Phosphoenolpyruvate → UDP-N-acetylglucosamine enolpyruvate + Phosphate in the cytosol. Phosphoenolpyruvate:Udp-N-Acetyl-D-Glucosamine 1-Carboxyvinyl-Transferase (EC 2.5.1.7), encoded by fro:AALO17_08370 or prv:G7070_16005 or oek:FFI11_008895.
- NADP + UDP-MurNAc ⇌ NADPH + H+ + UDP-N-acetylglucosamine enolpyruvate in the cytosol. UDP-N-acetylmuramate:NADP+ oxidoreductase (EC 1.1.1.158, 1.3.1.98), encoded by euc:EC1_19750.
- UDP-MurNAc + NAD ⇌ NADH + H+ + UDP-N-acetylglucosamine enolpyruvate in the cytosol. UDP-N-acetylmuramate:NADP+ oxidoreductase (EC 1.1.1.158, 1.3.1.98), encoded by euc:EC1_19750.
- UDP-N-acetylglucosamine → UDP-2-acetamido-2,6-dideoxy-beta-L-arabino-4-hexulose + H2O in the cytosol. Udp-N-Acetylglucosamine Hydro-Lyase (Inverting; Udp-2-Acetamido-2,6-Dideoxy-Beta-L-Arabino-Hexos-4-Ulose-Forming) (EC 4.2.1.115), encoded by euc:EC1_02830.
- N-Acetyl-D-glucosamine 6-phosphate ⇌ N-Acetylmannosamine 6-phosphate in the cytosol. N-Acetyl-D-glucosamine 6-phosphate 2-epimerase (EC 5.1.3.9), encoded by euc:EC1_12230 or euc:EC1_20900 or fro:AALO17_21880.
- H2O + D-Glucosamine phosphate ⇌ NH3 + 6-O-phosphonato-beta-D-fructofuranose in the cytosol. D-Glucosamine-6-Phosphate Aminohydrolase (Ketol Isomerizing) (EC 3.5.99.6), encoded by euc:EC1_19710.
- Chitin + H2O ⇌ Chitosan + Acetate + H+ in the cytosol. Chitin Amidohydrolase (EC 3.5.1.41), encoded by bcr:BCAH187_A1959.

Subsystem: Amino sugar and nucleotide sugar metabolism